Alanine and aspartate metabolism in Helicobacter pylori Hp P 13b
Subsystem of AGORA2 Helicobacter pylori Hp P 13b, a genome-scale metabolic model of Helicobacter pylori Hp P 13b, version 2.01. It holds 10 reactions and 10 genes.
Reactions are grouped by the subsystem they have in other AGORA2 strains.

1. L-alanine dehydrogenase (ALAD_L), EC 1.4.1.1
   L-alanine + H2O + NAD+ => H+ + NADH + Ammonium + Pyruvate  (cytoplasm)
   Genes: 992107.3.1538.peg

2. Alanine Racemase (ALAR), EC 5.1.1.1
   L-alanine <=> D-alanine  (cytoplasm)
   Genes: 992107.3.1189.peg

3. D-alanine--D-alanine ligase (EC 6.3.2.4) (ALAALA)
   2 D-alanine + ATP => ADP + D-Alanyl-D-alanine + H+ + phosphate  (cytoplasm)

4. D-Amino acid dehydrogenase (DAAD), EC 1.4.99.1
   D-alanine + FAD + H2O => FADH2 + Ammonium + Pyruvate  (cytoplasm)
   Genes: AYS36_RS05755

5. Argininosuccinate Lyase (ARGSL), EC 4.3.2.1
   N(omega)-(L-Arginino)succinate <=> L-arginine + Fumarate  (cytoplasm)
   Genes: 992107.3.606_25.peg

6. L Aspartate ammonia ligase ADP forming, irreversible (ASPNH4Li)
   L-aspartate + ATP + Ammonium => ADP + L-asparagine + H+ + phosphate  (cytoplasm)
   Genes: WP_001197131.1

7. L-Asparagine:hydroxylamine gamma-aspartyltransferase (HAGAT)
   L-asparagine + H+ + Hydroxylamine <=> L-Aspartylhydroxamate + Ammonium  (cytoplasm)
   Genes: WP_000117447.1

8. L-Asparagine Amidohydrolase / Cyanoamino Acid Metabolism / Nitrogen Metabolism Ec:3.5.1.1 Ec:3.5.1.38 (r0127)
   L-asparagine + H2O => L-aspartate + Ammonium  (cytoplasm)
   Genes: 992107.3.963_15.peg

9. L-aspartase (ASPT), EC 4.3.1.1
   L-aspartate => Fumarate + Ammonium  (cytoplasm)
   Genes: WP_001217516.1 or AYS36_RS04310

10. Aspartate Transaminase (ASPTA), EC 2.6.1.1
   2-Oxoglutarate + L-aspartate <=> L-glutamate + Oxaloacetate  (cytoplasm)
   Genes: 992107.3.909.peg